A KEGG organism pathway
Organism: Burkholderia plantarii PG1 (Prokaryotes > Bacteria > Betaproteobacteria > Burkholderia)
The steps and any description are KEGG's general ones. This genome's genes are matched to them by orthology.

Reactions:
* (6Z,9Z,12Z,15Z,18Z,21Z)-Tetracosahexaenoyl-CoA => (2E,6Z,9Z,12Z,15Z,18Z,21Z)-Tetracosaheptaenoyl-CoA. (6Z,9Z,12Z,15Z,18Z,21Z)-Tetracosahexaenoyl-CoA + Oxygen <=> (2E,6Z,9Z,12Z,15Z,18Z,21Z)-Tetracosaheptaenoyl-CoA + Hydrogen peroxide (R07934, EC 1.3.3.6). Catalysed by acyl-CoA oxidase: BGL_1c19650.
* (6Z,9Z,12Z,15Z,18Z)-Tetracosapentaenoyl-CoA => (2E,6Z,9Z,12Z,15Z,18Z)-Tetracosahexaenoyl-CoA. (6Z,9Z,12Z,15Z,18Z)-Tetracosapentaenoyl-CoA + Oxygen <=> (2E,6Z,9Z,12Z,15Z,18Z)-Tetracosahexaenoyl-CoA + Hydrogen peroxide (R07950, EC 1.3.3.6). Catalysed by acyl-CoA oxidase: BGL_1c19650.
* Palmitoyl-CoA => Hexadecanoic acid. Palmitoyl-CoA + H2O <=> CoA + Hexadecanoic acid (R01274, EC 3.1.2.2, 3.1.2.-). Catalysed by acyl-CoA thioesterase I: BGL_1c23380; acyl-CoA thioesterase: BGL_1c32290.
* Stearoyl-CoA => Oleoyl-CoA. Stearoyl-CoA + 2 Ferrocytochrome b5 + Oxygen + 2 H+ <=> Oleoyl-CoA + 2 Ferricytochrome b5 + 2 H2O (R02222, EC 1.14.19.1). Catalysed by stearoyl-CoA desaturase (Delta-9 desaturase): BGL_1c30140, BGL_2c05610, BGL_2c05620.
* Palmitoyl-CoA => Palmitoleoyl-CoA. Palmitoyl-CoA + 2 Ferrocytochrome b5 + Oxygen + 2 H+ <=> Palmitoleoyl-CoA + 2 Ferricytochrome b5 + 2 H2O (R12173, EC 1.14.19.1). Catalysed by stearoyl-CoA desaturase (Delta-9 desaturase): BGL_1c30140, BGL_2c05610, BGL_2c05620.

Name of this pathway: Biosynthesis of unsaturated fatty acids - Burkholderia plantarii PG1
KEGG pathway bgp01040
Class: Metabolism > Lipid metabolism
